One subsystem of SRR9206155.asm1 (Gibbons-Lab/2021_microbiome_course_data), a genome-scale metabolic model of an organism or community that the file does not name: 3 reactions and 3 genes.
The model file names no subsystems; reactions are grouped by the subsystem or pathway that their identifiers have in BiGG, VMH, KEGG or MetaCyc, so a group may be only a fragment of its pathway.

reaction | equation | compartment | EC | gene rule | PMID
Alpha-N-arabinofuranosidase | Alpha-L-Arabinan (3 subunits) + 2 H2O => 3 L-Arabinose | extracellular space | - | k141_30_65 | -
Arabinose reductase | L-Arabinose + H+ + NADPH => L Arabinitol + NADP+ | cytosol | 1.1.1.2, 1.1.1.21 | k141_46_128 | -
D-ribulokinase (D-ribulose) | ATP + D-Ribulose => ADP + H+ + D-Ribulose 5-phosphate | cytosol | 2.7.1.16, 2.7.1.47 | k141_27_93 | -

Genes: k141_30_65, k141_46_128, k141_27_93

Subsystem: Pentose and glucuronate interconversions